Cofactor and Prosthetic Group Biosynthesis in Bifidobacterium longum
Subsystem of Bifidobacterium longum longum ATCC 55813 (cgj-tang/MAMBO_MCMC_run), a genome-scale metabolic model of Bifidobacterium longum. It holds 44 reactions and 36 genes.
The model file names no subsystems; reactions are grouped by the subsystem or pathway that their identifiers have in BiGG, VMH, KEGG or MetaCyc, so a group may be only a fragment of its pathway.

reaction | equation | compartment | EC | gene rule | PMID
acyl-carrier protein synthase | apoprotein + CoA → acyl carrier protein + H+ + adenosine 3',5'-bismonophosphate(4-) | cytosol | 2.7.8.7 | - | -
4-amino-4-deoxychorismate synthase | chorismate + L-glutamine → 4-amino-4-deoxychorismate + L-glutamate(1-) | cytosol | 2.6.1.85 | 0000000.0.peg.1515 | -
dihydrofolate synthase | ATP + Dihydropteroate + L-glutamate(1-) → ADP + 7,8-Dihydrofolate + H+ + phosphate | cytosol | 6.3.2.12 | 0000000.0.peg.1377 | -
dihydrofolate reductase | 7,8-Dihydrofolate + H+ + NADPH ⇌ NADP+ + 5,6,7,8-Tetrahydrofolate | cytosol | 1.5.1.3 | 0000000.0.peg.673 | -
Glutamyl-tRNA synthetase | ATP + L-glutamate(1-) + tRNA (Glu) → AMP + L-Glutamyl-tRNA(Glu) + Diphosphate | cytosol | 6.1.1.17 | 0000000.0.peg.1702 | -
O-Phospho-4-hydroxy-L-threonine:2-oxoglutarate aminotransferase | L-glutamate(1-) + 2-Oxo-3-hydroxy-4-phosphobutanoate ⇌ 2-Oxoglutarate + O-Phospho-4-hydroxy-L-threonine | cytosol | 2.6.1.52 | 0000000.0.peg.666 | -
4-Hydroxy-L-threonine synthase | H2O + O-Phospho-4-hydroxy-L-threonine → 4-Hydroxy-L-threonine + phosphate | cytosol | 4.2.3.1 | 0000000.0.peg.109 | -
4-amino-2-methyl-5-phosphomethylpyrimidine synthetase | 5-amino-1-(5-phospho-D-ribosyl)imidazole + H2O + NAD+ → 4-Amino-2-methyl-5-phosphomethylpyrimidine + 2 Formate + 3 H+ + NADH | cytosol | - | 548480.3.peg.952 | -
phosphomethylpyrimidine kinase | 4-Amino-2-methyl-5-phosphomethylpyrimidine + ATP → 2-Methyl-4-amino-5-hydroxymethylpyrimidine diphosphate + ADP | cytosol | 2.7.4.7 | 0000000.0.peg.950 | -
thiamine-phosphate diphosphorylase | 2-Methyl-4-amino-5-hydroxymethylpyrimidine diphosphate + 4-Methyl-5-(2-phosphoethyl)-thiazole + H+ → Diphosphate + Thiamin monophosphate | cytosol | 2.5.1.3 | 0000000.0.peg.952 | -
L-aspartate oxidase | L-aspartate(1-) + Fumarate → H+ + Iminoaspartate + Succinate | cytosol | 1.4.3.16 | - | -
quinolinate synthase | Dihydroxyacetone phosphate + Iminoaspartate → 2 H2O + phosphate + quinolinate(2-) | cytosol | 4.1.99.- | 0000000.0.peg.1401 | -
nicotinate-nucleotide diphosphorylase (carboxylating) | 2 H+ + 5-Phospho-alpha-D-ribose 1-diphosphate + quinolinate(2-) → CO2 + Nicotinate D-ribonucleotide + Diphosphate | cytosol | 2.4.2.19 | 0000000.0.peg.1403 | -
L-aspartate oxidase | L-aspartate(1-) + O2 → Hydrogen peroxide + H+ + Iminoaspartate | cytosol | 1.4.3.16 | 0000000.0.peg.1402 | -
coproporphyrinogen oxidase (O2 required) | Coproporphyrinogen III + 2 H+ + O2 → 2 CO2 + 2 H2O + Protoporphyrinogen IX | cytosol | 1.3.3.3 | 0000000.0.peg.29 | -
1,4-dihydroxy-2-naphthoate octaprenyltransferase | 1,4-Dihydroxy-2-naphthoate + H+ + all-trans-Octaprenyl diphosphate → 2-Demethylmenaquinol 8 + CO2 + Diphosphate | cytosol | 2.5.1.74 | 0000000.0.peg.661 | -
dephospho-CoA kinase | ATP + Dephospho-CoA → ADP + CoA + H+ | cytosol | 2.7.1.24 | 0000000.0.peg.65 | -
1-deoxy-D-xylulose 5-phosphate synthase | Glyceraldehyde 3-phosphate + H+ + pyruvate → CO2 + 1-deoxy-D-xylulose 5-phosphate | cytosol | 4.1.3.37 | 0000000.0.peg.210 | -
thiazole phosphate synthesis | ATP + L-cysteine + 1-deoxy-D-xylulose 5-phosphate + L-tyrosine → 4-Hydroxy-benzyl alcohol + 4-Methyl-5-(2-phosphoethyl)-thiazole + L-alanine + AMP + CO2 + H2O + H+ + Diphosphate | cytosol | - | 0000000.0.peg.129 and 0000000.0.peg.130 and 0000000.0.peg.131 and 0000000.0.peg.1404 | -
Erythrose 4-phosphate dehydrogenase | D-Erythrose 4-phosphate + H2O + NAD+ ⇌ 4-Phospho-D-erythronate + 2 H+ + NADH | cytosol | 1.2.1.72 | 0000000.0.peg.1387 | -
GTP cyclohydrolase I | GTP + H2O → 7,8-dihydroneopterin 3'-triphosphate(4-) + Formate + H+ | cytosol | 3.5.4.16 | 0000000.0.peg.691 | -
GTP diphosphokinase | ATP + GTP → AMP + Guanosine 3-diphosphate 5-triphosphate + H+ | cytosol | 2.7.6.5 | 0000000.0.peg.1466 | -
hydroxyethylthiazole kinase | 4-Methyl-5-(2-hydroxyethyl)-thiazole + ATP → 4-Methyl-5-(2-phosphoethyl)-thiazole + ADP + H+ | cytosol | 2.7.1.50 | 0000000.0.peg.953 | -
hydroxymethylpyrimidine kinase (ATP) | 4-Amino-5-hydroxymethyl-2-methylpyrimidine + ATP → 4-Amino-2-methyl-5-phosphomethylpyrimidine + ADP + H+ | cytosol | 2.7.1.49 | 0000000.0.peg.950 | -
2-C-methyl-D-erythritol 4-phosphate cytidylyltransferase | 2-C-methyl-D-erythritol 4-phosphate + CTP + H+ → 4-(cytidine 5-diphospho)-2-C-methyl-D-erythritol + Diphosphate | cytosol | 2.7.7.60 | 0000000.0.peg.1824 | -
4-(cytidine 5-diphospho)-2-C-methyl-D-erythritol kinase | 4-(cytidine 5-diphospho)-2-C-methyl-D-erythritol + ATP → 2-phospho-4-(cytidine 5-diphospho)-2-C-methyl-D-erythritol + ADP + H+ | cytosol | 2.7.1.148 | 0000000.0.peg.1633 | -
2-C-methyl-D-erythritol 2,4-cyclodiphosphate synthase | 2-phospho-4-(cytidine 5-diphospho)-2-C-methyl-D-erythritol → 2-C-methyl-D-erythritol 2,4-cyclodiphosphate + CMP | cytosol | 4.6.1.12 | 0000000.0.peg.71 | -
2C-methyl-D-erythritol 2,4 cyclodiphosphate dehydratase | 2-C-methyl-D-erythritol 2,4-cyclodiphosphate + NADH → 1-hydroxy-2-methyl-2-(E)-butenyl 4-diphosphate + H2O + NAD+ | cytosol | 1.17.7.1 | 0000000.0.peg.934 | -
1-hydroxy-2-methyl-2-(E)-butenyl 4-diphosphate reductase (dmpp) | 1-hydroxy-2-methyl-2-(E)-butenyl 4-diphosphate + H+ + NADH → Dimethylallyl diphosphate + H2O + NAD+ | cytosol | 1.17.1.2 | 0000000.0.peg.1385 | -
dimethylallyltranstransferase | Dimethylallyl diphosphate + Isopentenyl diphosphate → Geranyl diphosphate + Diphosphate | cytosol | 2.5.1.1 | - | -
geranyltranstransferase | Geranyl diphosphate + Isopentenyl diphosphate → Farnesyl diphosphate + Diphosphate | cytosol | 2.5.1.10 | - | -
Undecaprenyl diphosphate synthase | Farnesyl diphosphate + 8 Isopentenyl diphosphate → 8 Diphosphate + Undecaprenyl diphosphate | cytosol | 2.5.1.31 | - | -
1-hydroxy-2-methyl-2-(E)-butenyl 4-diphosphate reductase (ipdp) | 1-hydroxy-2-methyl-2-(E)-butenyl 4-diphosphate + H+ + NADH → H2O + Isopentenyl diphosphate + NAD+ | cytosol | 1.17.1.2 | 0000000.0.peg.1385 | -
NAD kinase | ATP + NAD+ → ADP + H+ + NADP+ | cytosol | 2.7.1.23 | 0000000.0.peg.117 | -
NAD synthase (nh3) | ATP + Deamino-NAD+ + Ammonium → AMP + H+ + NAD+ + Diphosphate | cytosol | 6.3.1.5 | 0000000.0.peg.427 | -
nicotinamidase | H2O + Nicotinamide → Nicotinate + Ammonium | cytosol | 3.5.1.19 | 0000000.0.peg.366 | -
pantothenate kinase | ATP + (R)-Pantothenate → D-4'-Phosphopantothenate + ADP + H+ | cytosol | 2.7.1.33 | 0000000.0.peg.243 | -
phosphopantothenoylcysteine decarboxylase | N-((R)-4-Phosphopantothenoyl)-L-cysteine + H+ → CO2 + Pantetheine 4'-phosphate | cytosol | 4.1.1.36 | - | -
pyridoxamine kinase | ATP + Pyridoxamine → ADP + H+ + Pyridoxamine 5'-phosphate | cytosol | 4.2.3.12 | 0000000.0.peg.407 | -
pyridoxal kinase | ATP + Pyridoxal → ADP + H+ + Pyridoxal 5'-phosphate | cytosol | 1.4.3.6 | 0000000.0.peg.407 | -
pyridoxine kinase | ATP + Pyridoxine → ADP + H+ + Pyridoxine 5'-phosphate | cytosol | 3.4.2.1 | 0000000.0.peg.407 | -
riboflavin kinase | ATP + Riboflavin → ADP + FMN + H+ | cytosol | 2.7.1.26 | 0000000.0.peg.627 | -
FMN adenylyltransferase | ATP + FMN + H+ → FAD + Diphosphate | cytosol | 2.7.7.2 | 0000000.0.peg.627 | -
FMN reductase | FMN + H+ + NADPH → Reduced FMN + NADP+ | cytosol | 1.5.1.29 | 0000000.0.peg.973 | -